Complex Alcohol Metabolism in an organism or community that the file does not name
Subsystem of SsalmonicidaATCC50377 (maureencarey/paradigm), a genome-scale metabolic model of an organism or community that the file does not name. It holds 6 reactions and 2 genes.
The model file names no subsystems; reactions are grouped by the subsystem or pathway that their identifiers have in BiGG, VMH, KEGG or MetaCyc, so a group may be only a fragment of its pathway.

1. Aldehyde dehydrogenase  isobutyl alcohol  NAD, EC 1.1.1.1
   2 methylpropanal + H+ + Nicotinamide adenine dinucleotide - reduced -> Isobutyl alcohol + Nicotinamide adenine dinucleotide  (cytosol)
   Genes: SS50377_15735-t26_1-p1

2. Aldehyde dehydrogenase  tryptophol  NAD, EC 1.1.1.190
   H+ + Indole 3 acetaldehyde + Nicotinamide adenine dinucleotide - reduced -> Indole 3 ethanol + Nicotinamide adenine dinucleotide  (cytosol)
   Genes: SS50377_15735-t26_1-p1

3. Aldehyde dehydrogenase  2 methylbutanol  NAD, EC 1.1.1.1
   2 methylbutyraldehyde + H+ + Nicotinamide adenine dinucleotide - reduced -> 2 methyl 1 butanol + Nicotinamide adenine dinucleotide  (cytosol)
   Genes: SS50377_15735-t26_1-p1

4. Aldehyde dehydrogenase  2 methylbutanol  NADP, EC 1.1.1.2, 1.1.1.21
   2 methylbutyraldehyde + H+ + Nicotinamide adenine dinucleotide phosphate - reduced -> 2 methyl 1 butanol + Nicotinamide adenine dinucleotide phosphate  (cytosol)
   Genes: SS50377_13549-t26_1-p1

5. Aldehyde dehydrogenase  isoamyl alcohol  NAD, EC 1.1.1.1, 1.1.1.265
   3 Methylbutanal + H+ + Nicotinamide adenine dinucleotide - reduced -> Isoamyl alcohol + Nicotinamide adenine dinucleotide  (cytosol)
   Genes: SS50377_15735-t26_1-p1

6. Aldehyde dehydrogenase  2 phenylethanol  NAD, EC 1.1.1.1, 1.1.1.90
   H+ + Nicotinamide adenine dinucleotide - reduced + Phenylacetaldehyde -> 2 phenylethanol + Nicotinamide adenine dinucleotide  (cytosol)
   Genes: SS50377_15735-t26_1-p1

Genes: SS50377_15735-t26_1-p1, SS50377_13549-t26_1-p1